AGORA2 Helicobacter pylori Hp238: Folate metabolism
Organism: Helicobacter pylori Hp238
21 reactions and 11 genes.
Reactions are grouped by the subsystem they have in other AGORA2 strains.

reaction | equation | compartment | EC | gene rule | PMID
4-amino-4-deoxychorismate synthase | chorismate + L-glutamine => 4-amino-4-deoxychorismate + L-glutamate | cytoplasm | 2.6.1.85 | Helicobacter_pylori_Hp238__.RAST.CDS.1306 or Helicobacter_pylori_Hp238__.RAST.CDS.1306 or Helicobacter_pylori_Hp238__.RAST.CDS.328 | -
4-aminobenzoate synthase | 4-amino-4-deoxychorismate => 4-Aminobenzoate + H+ + Pyruvate | cytoplasm | 4.1.3.38 | Helicobacter_pylori_Hp238__.RAST.CDS.328 | -
dihydropteroate synthase | 2-Amino-4-hydroxy-6-hydroxymethyl-7,8-dihydropteridine + 4-Aminobenzoate => Dihydropteroate + H2O | cytoplasm | 2.5.1.15 | Helicobacter_pylori_Hp238__.RAST.CDS.1253 | -
dihydrofolate synthase | ATP + Dihydropteroate + L-glutamate => ADP + 7,8-Dihydrofolate + H+ + phosphate | cytoplasm | 6.3.2.12 | Helicobacter_pylori_Hp238__.RAST.CDS.1575 and Helicobacter_pylori_Hp238__.RAST.CDS.1575 | -
dihydrofolate reductase | 7,8-Dihydrofolate + NADP+ <=> Folate + NADPH | cytoplasm | 1.5.1.3 | Helicobacter_pylori_Hp238__.RAST.CDS.1253 | -
Dihydrofolate Reductase | 7,8-Dihydrofolate + H+ + NADPH <=> NADP+ + 5,6,7,8-Tetrahydrofolate | cytoplasm | 1.5.1.3 | Helicobacter_pylori_Hp238__.RAST.CDS.1253 | -
TetrahydrofolateL-glutamate gamma-ligase (ADP-forming) | ATP + L-glutamate + 5,6,7,8-Tetrahydrofolate => ADP + H+ + phosphate + Tetrahydrofolyl-[Glu](2) | cytoplasm | 6.3.2.17 | Helicobacter_pylori_Hp238__.RAST.CDS.1575 and Helicobacter_pylori_Hp238__.RAST.CDS.1575 | -
dihydropteroate synthase | 2-Amino-4-hydroxy-6-hydroxymethyl-7,8-dihydropteridine diphosphate + 4-Aminobenzoate => Dihydropteroate + Diphosphate | cytoplasm | 2.5.1.15 | Helicobacter_pylori_Hp238__.RAST.CDS.1253 | -
Folylpolyglutamate Synthetase (10Fthf) | 10-Formyltetrahydrofolate + ATP + 4 L-glutamate => 10-formyltetrahydrofolate-[Glu](5) + ADP + 3 H2O + H+ + phosphate | cytoplasm | 6.3.2.17 | Helicobacter_pylori_Hp238__.RAST.CDS.1575 and Helicobacter_pylori_Hp238__.RAST.CDS.1575 | -
Meso-diaminopimelate D-dehydrogenase | meso-2,6-Diaminoheptanedioate + H2O + NADP+ <=> H+ + L-2-Amino-6-oxopimelate + NADPH + Ammonium | cytoplasm | 1.4.1.16 | - | -
dihydroneopterin aldolase | Dihydroneopterin => 2-Amino-4-hydroxy-6-hydroxymethyl-7,8-dihydropteridine + glycolaldehyde | cytoplasm | 4.1.2.25 | Helicobacter_pylori_Hp238__.RAST.CDS.1508 or Helicobacter_pylori_Hp238__.RAST.CDS.870 | -
2-amino-4-hydroxy-6-hydroxymethyldihydropteridine diphosphokinase | 2-Amino-4-hydroxy-6-hydroxymethyl-7,8-dihydropteridine + ATP => 2-Amino-4-hydroxy-6-hydroxymethyl-7,8-dihydropteridine diphosphate + AMP + H+ | cytoplasm | 2.7.6.3 | Helicobacter_pylori_Hp238__.RAST.CDS.469 | -
5-Formethyltetrahydrofolate Cyclo-Ligase | 5-formyltetrahydrofolate(2-) + ATP => ADP + 5,10-Methenyltetrahydrofolate + phosphate | cytoplasm | 6.3.3.2 | Helicobacter_pylori_Hp238__.RAST.CDS.812 | -
Methenyltetrahydrofolate Cyclohydrolase | H2O + 5,10-Methenyltetrahydrofolate <=> 10-Formyltetrahydrofolate + H+ | cytoplasm | 3.5.4.9 | Helicobacter_pylori_Hp238__.RAST.CDS.621 and Helicobacter_pylori_Hp238__.RAST.CDS.621 | -
formyltetrahydrofolate deformylase | 10-Formyltetrahydrofolate + H2O => Formate + H+ + 5,6,7,8-Tetrahydrofolate | cytoplasm | 3.5.1.10 | Helicobacter_pylori_Hp238__.RAST.CDS.1425 | -
Methylenetetrahydrofolate Dehydrogenase (NADP) | 5,10-Methylenetetrahydrofolate + NADP+ <=> 5,10-Methenyltetrahydrofolate + NADPH | cytoplasm | 1.5.1.5 | Helicobacter_pylori_Hp238__.RAST.CDS.621 and Helicobacter_pylori_Hp238__.RAST.CDS.621 | -
GTP 7, 8-8, 9-Dihydrolase | GTP + H2O => Formamidopyrimidine nucleoside triphosphate | cytoplasm | 3.5.4.16 | Helicobacter_pylori_Hp238__.RAST.CDS.990 | -
Formamidopyrimidine Nucleoside Triphosphate 7, 8-8, 9-Dihydrolase | Formamidopyrimidine nucleoside triphosphate + H2O => 2,5-Diaminopyrimidine nucleoside triphosphate + Formate + H+ | cytoplasm | 3.5.4.16 | Helicobacter_pylori_Hp238__.RAST.CDS.990 | -
GTP 7, 8-8, 9-Dihydrolase | 2,5-Diaminopyrimidine nucleoside triphosphate => 2,5-Diamino-6-(5-triphosphoryl-3,4-trihydroxy-2-oxopentyl)- amino-4-oxopyrimidine | cytoplasm | 3.5.4.16 | Helicobacter_pylori_Hp238__.RAST.CDS.990 | -
2-Amino-4-Hydroxy-6- (Erythro-1, 2, 3-Trihydroxypropyl) Dihydropteridine Triphosphate 7, 8-8, 9-Dihydrolase | 7,8-dihydroneopterin 3-triphosphate(4-) + H2O => 2,5-Diamino-6-(5-triphosphoryl-3,4-trihydroxy-2-oxopentyl)- amino-4-oxopyrimidine | cytoplasm | 3.5.4.16 | Helicobacter_pylori_Hp238__.RAST.CDS.990 | -
5-Methyltetrahydrofolate:NAD+ Oxidoreductase / Ec:1.5.1.20 | 5-Methyltetrahydrofolate + NAD+ <=> 2 H+ + 5,10-Methylenetetrahydrofolate + NADH | cytoplasm | 1.5.1.20 | - | -

Genes: Helicobacter_pylori_Hp238__.RAST.CDS.328, Helicobacter_pylori_Hp238__.RAST.CDS.1306, Helicobacter_pylori_Hp238__.RAST.CDS.1253, Helicobacter_pylori_Hp238__.RAST.CDS.1575, Helicobacter_pylori_Hp238__.RAST.CDS.1508, Helicobacter_pylori_Hp238__.RAST.CDS.870, Helicobacter_pylori_Hp238__.RAST.CDS.812, Helicobacter_pylori_Hp238__.RAST.CDS.1425, Helicobacter_pylori_Hp238__.RAST.CDS.469, Helicobacter_pylori_Hp238__.RAST.CDS.621, Helicobacter_pylori_Hp238__.RAST.CDS.990